One subsystem of Lactobacillus casei strain 844_LCAS (Tjmoutinho/Lactobacillus), a genome-scale metabolic model of Lacticaseibacillus casei: 9 reactions and 12 genes.
The model file names no subsystems; reactions are grouped by the subsystem or pathway that their identifiers have in BiGG, VMH, KEGG or MetaCyc, so a group may be only a fragment of its pathway.

1. L-ribulose-5-phosphate 4-epimerase, EC 5.1.3.4
   L-ribulose-5-phosphate <=> D-Xylulose5-phosphate  (cytosol)
   Genes: 1582__SBML_DOTSBML_DOT__peg.2924 or 1582__SBML_DOTSBML_DOT__peg.2925

2. ATP:D-ribulose 5-phosphotransferase, EC 2.7.1.16, 2.7.1.47
   ATP + D-Ribulose <=> ADP + H+ + D-Ribulose5-phosphate  (cytosol)
   Genes: 1582__SBML_DOTSBML_DOT__peg.1207

3. D-xylose aldose-ketose-isomerase, EC 5.3.1.5
   Xylose <=> D-Lyxulose  (cytosol)
   Genes: 1582__SBML_DOTSBML_DOT__peg.1553 or 1582__SBML_DOTSBML_DOT__peg.527

4. UTP:alpha-D-glucose-1-phosphate uridylyltransferase, EC 2.7.7.9
   UTP + Glucose-1-phosphate <=> PPi + UDP-glucose  (cytosol)
   Genes: 1582__SBML_DOTSBML_DOT__peg.1511

5. rxn05122, EC 3.2.1.67
   H2O + Digalacturonate <=> 2 D-Galacturonate  (cytosol)
   Genes: 1582__SBML_DOTSBML_DOT__peg.1900

6. L-ribulose-5-phosphate 3-epimerase, EC 5.-.-.-, 5.1.3.1, 5.1.3.22
   L-ribulose-5-phosphate <=> L-Xylulose 5-phosphate  (cytosol)
   Genes: 1582__SBML_DOTSBML_DOT__peg.447 or 1582__SBML_DOTSBML_DOT__peg.939

7. L-Arabitol:NADP+ 1-oxidoreductase, EC 1.1.1.21
   NADP + L-Lyxitol <=> NADPH + H+ + L-Arabinose  (cytosol)
   Genes: 1582__SBML_DOTSBML_DOT__peg.1028

8. L-Arabinose aldose-ketose-isomerase, EC 5.3.1.4
   L-Arabinose <=> L-Ribulose  (cytosol)
   Genes: 1582__SBML_DOTSBML_DOT__peg.135

9. L-xylulose 1-phosphate glycolaldehyde-lyase (glycerone-phosphate-forming), EC 4.1.2.19
   L-Xylulose 1-phosphate <=> Glycerone-phosphate + Glycolaldehyde  (cytosol)
   Genes: 1582__SBML_DOTSBML_DOT__peg.1675

Subsystem: Pentose and glucuronate interconversions